glycolysis III (from glucose) in Methanosphaera stadtmanae DSM 3091
Subsystem of Generated by homology with MetaCyc database (JunGeng/Microbiota-D3), a genome-scale metabolic model of Methanosphaera stadtmanae DSM 3091. It holds 5 reactions and 6 genes.

- beta-D-fructose 1,6-bisphosphate ⇌ glycerone phosphate + D-glyceraldehyde 3-phosphate in the system. fructose-bisphosphate aldolase;fructose-1,6-bisphosphate aldolase;D-fructose-1,6-bisphosphate D-glyceraldehyde-3-phosphate-lyase (glycerone-phosphate-forming);fructose bisphosphate aldolase;D-fructose 1,6-bisphosphate aldolase (EC 4.1.2.13), encoded by MSP_RS00450 [WP_011405709.1].
- D-glyceraldehyde 3-phosphate ⇌ glycerone phosphate in the system. triose phosphate isomerase;D-glyceraldehyde-3-phosphate aldose-ketose-isomerase;triosephosphate isomerase;triose-phosphate isomerase (EC 5.3.1.1), encoded by MSP_RS06865 [WP_011406952.1] or tpiA [WP_011406953.1].
- 2-phospho-D-glycerate ⇌ 3-phospho-D-glycerate in the system. 2,3-bisphosphoglycerate-independent phosphoglycerate mutase;2,3-bisphosphoglycerate-dependent phosphoglycerate mutase;cofactor-independent phosphoglycerate mutase (EC 5.4.2.12), encoded by MSP_RS02430 [WP_011406085.1] or MSP_RS06450 [WP_011406875.1].
- ATP + 3-phospho-D-glycerate ⇌ ADP + 3-phospho-D-glyceroyl-phosphate in the system. phosphoglycerate kinase;3-phosphoglycerate kinase (EC 2.7.2.3), encoded by MSP_RS06865 [WP_011406952.1].
- 2-phospho-D-glycerate ⇌ phosphoenolpyruvate + H2O in the system. enolase;phosphoglycerate enolase;phosphopyruvate hydratase (EC 4.2.1.11), encoded by eno [WP_011406450.1].